SRR9206439.asm1 (Gibbons-Lab/2021_microbiome_course_data): Heavy Metal Tolerance
Organism: an organism or community that the file does not name
4 reactions and 4 genes.
The model file names no subsystems; reactions are grouped by the subsystem or pathway that their identifiers have in BiGG, VMH, KEGG or MetaCyc, so a group may be only a fragment of its pathway.

reaction | equation | compartment | EC | gene rule | PMID
Cadmium  Cd2  transport out via proton antiport  cytosolexternal | Cadmium [cytosol] + H+ [periplasm] -> Cadmium [extracellular space] + H+ [cytosol] | several | - | k141_104_13 and k141_33_135 and k141_43_128 | -
Cadmium  Cd2  transport out via proton antiport  periplasmexternal | Cadmium [periplasm] + H+ [periplasm] -> Cadmium [extracellular space] + H+ [cytosol] | several | - | k141_104_13 and k141_33_135 and k141_43_128 | -
Zinc  Zn2  transport out via proton antiport  cytosolexternal | H+ [periplasm] + Zinc [cytosol] -> H+ [cytosol] + Zinc [extracellular space] | several | - | (k141_104_13 and k141_33_135 and k141_43_128) or (k141_33_135 and k141_43_128 and k141_43_129) | -
Zinc  Zn2  transport out via proton antiport  periplasmexternal | H+ [periplasm] + Zinc [periplasm] -> H+ [cytosol] + Zinc [extracellular space] | several | - | (k141_104_13 and k141_33_135 and k141_43_128) or (k141_33_135 and k141_43_128 and k141_43_129) | -